A KEGG organism pathway
Organism: Synechococcus sp. JA-3-3Ab (Prokaryotes > Bacteria > Cyanobacteriota > Synechococcus)
Projected from a reference pathway through KEGG orthologs, so not all of it need apply to this organism.

## Interactions and regulation (reference wiring, genes placed by orthology)
Key: -> activation, -| inhibition, => induced expression, =| repressed expression, --- binding, -+- dissociation, ..> indirect effect, -/- lost interaction, ... state change.
Orthophosphate is linked to CYA_2352 [phoR] (relation type not given)
CYA_2352 [phoR] -> CYA_1033 [phoB] (phosphorylation)
CYA_1033 [phoB] => CYA_0781 [ALP]
Manganese is linked to CYA_2184 [manS] (relation type not given)
CYA_2184 [manS] -> CYA_0421 [manR] (phosphorylation)
sasA -> CYA_1892 [rpaA] (phosphorylation)
CYA_2741 [pilJ] -> CYA_2737 [pilG]; CYA_2738 [pilH]/CYA_2739 [pilH] (phosphorylation)
the complex of CYA_2160 [pixI] + CYA_2156 [pixJ] + CYA_2155 [pixL] -> CYA_2162 [pixG]; CYA_2161 [pixH] (phosphorylation)

## Genes
CYA_2352: sensor histidine kinase [K07636; EC 2.7.13.3]
CYA_1033: DNA-binding response regulator [K07657]
CYA_0781: alkaline phosphatase [K01077; EC 3.1.3.1]
phoD (CYA_2506): alkaline phosphatase [K01113; EC 3.1.3.1]
pstS-1 (CYA_0129): phosphate ABC transporter, phosphate-binding protein [K02040]
CYA_1212: phosphate uptake transporter (PhoT) ABC transporter family, substrate-binding protein [K02040]
pstS-3 (CYA_1732): phosphate ABC transporter, phosphate-binding protein [K02040]
pstS-2 (CYA_1552): phosphate ABC transporter, phosphate-binding protein [K02040]
CYA_1515: cytochrome oxidase assembly protein [K02259; EC 1.17.99.9]
dnaA (CYA_0001): chromosomal replication initiator protein DnaA [K02313]
CYA_2184: sensor histidine kinase [K11520; EC 2.7.13.3]
CYA_0421: DNA-binding response regulator [K11521]
CYA_2659: sensory box histidine kinase [K07769; EC 2.7.13.3]
sasA (CYA_0637): adaptive-response sensory histidine kinase SasA [K08479; EC 2.7.13.3]
CYA_1892: DNA-binding response regulator RpaA [K10697]
CYA_1392: DNA-binding response regulator [K11329]
CYA_0671: D-alanyl-D-alanine carboxypeptidase [K07260; EC 3.4.17.14]
CYA_2235: VanW family protein [K18346]
CYA_0662: malate dehydrogenase (oxaloacetate-decarboxylating) [K00027; EC 1.1.1.38]
glnB (CYA_1508): nitrogen regulatory protein P-II [K04751]
glnA (CYA_1363): glutamine synthetase, type I [K01915; EC 6.3.1.2]
cheW (CYA_2740): chemotaxis protein cheW [K03408]
CYA_2741: putative methyl-accepting chemotaxis protein [K02660]
CYA_2737: response regulator [K02657]
CYA_2738: response regulator [K02658]
CYA_2739: response regulator [K02658]
CYA_2156: putative methyl-accepting chemotaxis protein, truncation [K11525]
CYA_2160: CheW domain protein [K11524]
CYA_2155: sensor histindine kinase/response regulator [K11526]
CYA_2162: response regulator [K11522]
CYA_2161: response regulator [K11523]
CYA_0647: response regulator [K11443]
CYA_1331: transcriptional regulator, Crp/Fnr family [K10914]
CYA_1491: cyclic nucleotide-binding protein [K10914]
CYA_0323: cyclic nucleotide-binding protein, trunction [K10914]
cydA (CYA_1764): cytochrome d ubiquinol oxidase, subunit I [K00425; EC 7.1.1.7]
cydB (CYA_1766): cytochrome d ubiquinol oxidase, subunit II [K00426; EC 7.1.1.7]
CYA_1629: low molecular weight phosphotyrosine protein phosphatase family protein [K25307; EC 3.1.3.48]
CYA_0107: UDP-N-acetylglucosamine 2-epimerase [K01791; EC 5.1.3.14]

The pathway described above: Two-component system - Synechococcus sp. JA-3-3Ab
KEGG pathway cya02020
Class: Environmental Information Processing > Signal transduction
